One subsystem of Lactobacillus dextrinicus DSM 20335 (Tjmoutinho/Lactobacillus), a genome-scale metabolic model of Lapidilactobacillus dextrinicus DSM 20335: 7 reactions and 7 genes.
The model file names no subsystems; reactions are grouped by the subsystem or pathway that their identifiers have in BiGG, VMH, KEGG or MetaCyc, so a group may be only a fragment of its pathway.

1. D-xylose aldose-ketose-isomerase, EC 5.3.1.5
   Xylose <-> D-Lyxulose  (cytosol)
   Genes: 1423738_._3_._peg_._1653

2. UTP:alpha-D-glucose-1-phosphate uridylyltransferase, EC 2.7.7.9
   UTP + Glucose-1-phosphate <-> PPi + UDP-glucose  (cytosol)
   Genes: 1423738_._3_._peg_._790

3. rxn05122, EC 3.2.1.67
   H2O + Digalacturonate <-> 2 D-Galacturonate  (cytosol)
   Genes: 1423738_._3_._peg_._1083

4. L-ribulose-5-phosphate 3-epimerase, EC 5.-.-.-, 5.1.3.1, 5.1.3.22
   L-ribulose-5-phosphate <-> L-Xylulose 5-phosphate  (cytosol)
   Genes: 1423738_._3_._peg_._523

5. L-Arabitol:NADP+ 1-oxidoreductase, EC 1.1.1.21
   NADP + L-Lyxitol <-> NADPH + H+ + L-Arabinose  (cytosol)
   Genes: 1423738_._3_._peg_._1235

6. L-Arabinose aldose-ketose-isomerase, EC 5.3.1.4
   L-Arabinose <-> L-Ribulose  (cytosol)
   Genes: 1423738_._3_._peg_._108

7. L-xylulose 1-phosphate glycolaldehyde-lyase (glycerone-phosphate-forming), EC 4.1.2.19
   L-Xylulose 1-phosphate <-> Glycerone-phosphate + Glycolaldehyde  (cytosol)
   Genes: 1423738_._3_._peg_._1074

Subsystem: Pentose and glucuronate interconversions